One subsystem of FNEB7-bin-4_model_KBase_model (celawson87/reverseEcology), a genome-scale metabolic model of an organism or community that the file does not name: 7 reactions and 7 genes.
The model file names no subsystems; reactions are grouped by the subsystem or pathway that their identifiers have in BiGG, VMH, KEGG or MetaCyc, so a group may be only a fragment of its pathway.

- ATP + L-Lysine + UDP-N-acetylmuramoyl-L-alanyl-D-glutamate ⇌ ADP + Phosphate + H+ + UDP-N-acetylmuramoyl-L-alanyl-D-glutamyl-L-lysine in the cytosol_0. UDP N acetylmuramoyl L alanyl D glutamate L lysine gamma ligase ADP forming (EC 6.3.2.7), encoded by FNEB7-bin-4.genome.CDS.3391.
- H2O + Bactoprenyl diphosphate → Phosphate + 2 H+ + Undecaprenylphosphate in the cytosol_0. Undecaprenyl-diphosphate phosphohydrolase (EC 3.6.1.27), encoded by FNEB7-bin-4.genome.CDS.4371.
- Undecaprenylphosphate + UDPMurAc(oyl-L-Ala-D-gamma-Glu-L-Lys-D-Ala-D-Ala) ⇌ UMP + MurAc(oyl-L-Ala-D-gamma-Glu-L-Lys-D-Ala-D-Ala)-diphospho- undecaprenol in the cytosol_0. UDPMurAcoyl L Ala D gamma Glu L Lys D Ala D Ala undecaprenyl phosphate phospho N acetylmuramoyl pentapeptide transferase (EC 2.7.8.13), encoded by FNEB7-bin-4.genome.CDS.3774.
- Undecaprenylphosphate + UDP-N-acetylmuramoyl-L-alanyl-D-glutamyl-6-carboxy-L-lysyl-D-alanyl- D-alanine ⇌ UMP + Undecaprenyl-diphospho-N-acetylmuramoyl-L-alanyl-D-glutamyl-meso-2-6-diaminopimeloyl-D-alanyl-D-alanine in the cytosol_0. UDP N acetylmuramoyl L alanyl gamma D glutamyl meso 2 6 diaminopimeloyl D alanyl D alanine undecaprenyl phosphate phospho N acetylmuramoyl pentapeptide transferase (EC 2.7.8.13), encoded by FNEB7-bin-4.genome.CDS.3774.
- UDP-N-acetylglucosamine + Undecaprenyl-diphospho-N-acetylmuramoyl-L-alanyl-D-glutamyl-meso-2-6-diaminopimeloyl-D-alanyl-D-alanine ⇌ UDP + Undecaprenyl-diphospho-N-acetylmuramoyl--N-acetylglucosamine-L-ala-D-glu-meso-2-6-diaminopimeloyl-D-ala-D-ala in the cytosol_0. UDP N acetyl D glucosamine undecaprenyl diphospho N acetylmuramoyl L alanyl gamma D glutamyl meso 2 6 diaminopimeloyl D alanyl D alanine 4 beta N acetylglucosaminlytransferase (EC 2.4.1.227), encoded by FNEB7-bin-4.genome.CDS.3777.
- UDP-N-acetylglucosamine + MurAc(oyl-L-Ala-D-gamma-Glu-L-Lys-D-Ala-D-Ala)-diphospho- undecaprenol ⇌ UDP + Undecaprenyl-diphospho-N-acetylmuramoyl-(N-acetylglucosamine)-L-alanyl-gamma-D-glutamyl-L-lysyl-D-alanyl-D-alanine in the cytosol_0. UDP N acetyl D glucosamine N acetyl alpha D muramyloyl L Ala gamma D Glu L Lys D Ala D Ala diphosphoundecaprenol 4 beta N acetylglucosaminlytransferase (EC 2.4.1.227), encoded by FNEB7-bin-4.genome.CDS.3777.
- ATP + NH3 + Undecaprenyl-diphospho-N-acetylmuramoyl-(N-acetylglucosamine)-L-alanyl-gamma-D-glutamyl-L-lysyl-D-alanyl-D-alanine → ADP + Phosphate + H+ + Undecaprenyl-diphospho-N-acetylmuramoyl-(N-acetylglucosamine)-L-alanyl-D-isoglutaminyl-L-lysyl-D-alanyl-D-alanine in the cytosol_0. Undecaprenyl diphospho N acetylmuramoyl N acetylglucosamine L alanyl gamma D glutamyl L lysyl D alanyl D alanine ammonia ligase ADP forming (EC 6.3.5.-), encoded by FNEB7-bin-4.genome.CDS.2694 or FNEB7-bin-4.genome.CDS.4511 or FNEB7-bin-4.genome.CDS.4513.

Genes: FNEB7-bin-4.genome.CDS.3777, FNEB7-bin-4.genome.CDS.3774, FNEB7-bin-4.genome.CDS.3391, FNEB7-bin-4.genome.CDS.2694, FNEB7-bin-4.genome.CDS.4511, FNEB7-bin-4.genome.CDS.4513, FNEB7-bin-4.genome.CDS.4371

Subsystem: Peptidoglycan biosynthesis